A KEGG organism pathway
Organism: Alteromonas sp. B31-7 (Prokaryotes > Bacteria > other Gammaproteobacteria > Alteromonas)
Genes are placed on KEGG's reference pathway by orthology. The organism may not use every step.
Only part of this genome's gene assignments is listed here.

Reaction sequence 1:
1) D-Glucose 1-phosphate => dTDP-glucose. dTTP + D-Glucose 1-phosphate <=> Diphosphate + dTDP-glucose (R02328, EC 2.7.7.24). Catalysed by glucose-1-phosphate thymidylyltransferase: rfbA (IUA53_02660).
2) dTDP-glucose => dTDP-4-oxo-6-deoxy-D-glucose. dTDP-glucose <=> dTDP-4-oxo-6-deoxy-D-glucose + H2O (R06513, EC 4.2.1.46). Catalysed by dTDP-glucose 4,6-dehydratase: rfbB (IUA53_02675).
3) dTDP-4-oxo-6-deoxy-D-glucose <=> dTDP-4-dehydro-beta-L-rhamnose (R06514, EC 5.1.3.13). Catalysed by dTDP-4-dehydrorhamnose 3,5-epimerase: rfbC (IUA53_02665).
4) dTDP-4-dehydro-beta-L-rhamnose => dTDP-L-rhamnose. dTDP-L-rhamnose + NADP+ <=> dTDP-4-dehydro-beta-L-rhamnose + NADPH + H+ (R02777, EC 1.1.1.133). Catalysed by dTDP-4-dehydrorhamnose reductase: rfbD (IUA53_02670).

Reaction sequence 2 (genes listed for only part of it):
1) D-Ribulose 5-phosphate <=> D-Arabinose 5-phosphate. Reaction R01530.
2) D-Arabinose 5-phosphate => 3-Deoxy-D-manno-octulosonate 8-phosphate. 3-Deoxy-D-manno-octulosonate 8-phosphate + Orthophosphate <=> Phosphoenolpyruvate + D-Arabinose 5-phosphate + H2O (R03254, EC 2.5.1.55). Catalysed by 2-dehydro-3-deoxyphosphooctonate aldolase (KDO 8-P synthase): kdsA (IUA53_11795).
3) 3-Deoxy-D-manno-octulosonate 8-phosphate => 3-Deoxy-D-manno-octulosonate. 3-Deoxy-D-manno-octulosonate 8-phosphate + H2O <=> 3-Deoxy-D-manno-octulosonate + Orthophosphate (R03350, EC 3.1.3.45). Catalysed by 3-deoxy-D-manno-octulosonate 8-phosphate phosphatase (KDO 8-P phosphatase): kdsC (IUA53_16315).
4) 3-Deoxy-D-manno-octulosonate => CMP-3-deoxy-D-manno-octulosonate. CTP + 3-Deoxy-D-manno-octulosonate <=> Diphosphate + CMP-3-deoxy-D-manno-octulosonate (R03351, EC 2.7.7.38). Catalysed by 3-deoxy-manno-octulosonate cytidylyltransferase (CMP-KDO synthetase): kdsB (IUA53_08830).

Reaction sequence 3 (genes listed for only part of it):
1) Sedoheptulose 7-phosphate <=> D-glycero-beta-D-manno-Heptose 7-phosphate (R05645, EC 5.3.1.28). Catalysed by D-sedoheptulose 7-phosphate isomerase: IUA53_04435.
2) D-glycero-beta-D-manno-Heptose 7-phosphate => D-glycero-beta-D-manno-Heptose 1,7-bisphosphate. ATP + D-glycero-beta-D-manno-Heptose 7-phosphate <=> ADP + D-glycero-beta-D-manno-Heptose 1,7-bisphosphate (R05646, EC 2.7.1.167). Catalysed by D-beta-D-heptose 7-phosphate kinase / D-beta-D-heptose 1-phosphate adenosyltransferase: hldE (IUA53_05855).
3) D-glycero-beta-D-manno-Heptose 1,7-bisphosphate => D-glycero-beta-D-manno-Heptose 1-phosphate. D-glycero-beta-D-manno-Heptose 1,7-bisphosphate + H2O <=> D-glycero-beta-D-manno-Heptose 1-phosphate + Orthophosphate (R05647, EC 3.1.3.82). Catalysed by D-glycero-D-manno-heptose 1,7-bisphosphate phosphatase: gmhB (IUA53_09190).
4) D-glycero-beta-D-manno-Heptose 1-phosphate => ADP-D-glycero-beta-D-manno-heptose. ATP + D-glycero-beta-D-manno-Heptose 1-phosphate <=> Diphosphate + ADP-D-glycero-beta-D-manno-heptose (R05644, EC 2.7.7.70). Catalysed by D-beta-D-heptose 7-phosphate kinase / D-beta-D-heptose 1-phosphate adenosyltransferase: hldE.
5) ADP-D-glycero-beta-D-manno-heptose => ADP-L-glycero-beta-D-manno-heptose. Reaction R05176.

Reaction sequence 4 (genes listed for only part of it):
1) Sedoheptulose 7-phosphate <=> D-glycero-alpha-D-manno-Heptose 7-phosphate (R09769, EC 5.3.1.28). Catalysed by D-sedoheptulose 7-phosphate isomerase: IUA53_04435.
2) D-glycero-alpha-D-manno-Heptose 7-phosphate => D-glycero-alpha-D-manno-Heptose 1,7-bisphosphate. Reaction R09770.
3) D-glycero-alpha-D-manno-Heptose 1,7-bisphosphate => D-glycero-alpha-D-manno-Heptose 1-phosphate. D-glycero-alpha-D-manno-Heptose 1,7-bisphosphate + H2O <=> D-glycero-alpha-D-manno-Heptose 1-phosphate + Orthophosphate (R09771, EC 3.1.3.83). Catalysed by D-glycero-D-manno-heptose 1,7-bisphosphate phosphatase: gmhB.
4) D-glycero-alpha-D-manno-Heptose 1-phosphate => GDP-D-glycero-alpha-D-manno-heptose. Reaction R09772.

Further reactions:
* UDP-N-acetyl-alpha-D-glucosamine => UDP-2-acetamido-2,6-dideoxy-beta-L-arabino-hexos-4-ulose. UDP-N-acetyl-alpha-D-glucosamine <=> UDP-2-acetamido-2,6-dideoxy-beta-L-arabino-hexos-4-ulose + H2O (R09697, EC 4.2.1.115). Catalysed by UDP-N-acetylglucosamine 4,6-dehydratase: pseB (IUA53_15040).
* UDP-2,3-diacetamido-2,3-dideoxy-alpha-D-glucuronate <=> UDP-2,3-diacetamido-2,3-dideoxy-alpha-D-mannuronate (R09600, EC 5.1.3.23). Catalysed by UDP-GlcNAc3NAcA epimerase: wecB (IUA53_14965).
* D-Glucose 1-phosphate <=> UDP-glucose. UTP + D-Glucose 1-phosphate <=> Diphosphate + UDP-glucose (R00289, EC 2.7.7.9). Catalysed by UTP--glucose-1-phosphate uridylyltransferase: galU (IUA53_15450).
* N-Acetyl-alpha-D-glucosamine 1-phosphate => UDP-N-acetyl-alpha-D-glucosamine. UTP + N-Acetyl-alpha-D-glucosamine 1-phosphate <=> Diphosphate + UDP-N-acetyl-alpha-D-glucosamine (R00416, EC 2.7.7.23). Catalysed by bifunctional UDP-N-acetylglucosamine pyrophosphorylase / glucosamine-1-phosphate N-acetyltransferase: glmU (IUA53_19135).

The pathway described above: O-Antigen nucleotide sugar biosynthesis - Alteromonas sp. B31-7
KEGG pathway altb00541
Class: Metabolism > Glycan biosynthesis and metabolism

Modules complete in this genome:
* CMP-KDO biosynthesis, ribulose-5P => CMP-KDO (M00063)
* dTDP-L-Rha biosynthesis, Glc-1P => dTDP-L-Rha (M00793)
